Streptomycin biosynthesis in Ligilactobacillus salivarius
Subsystem of Lactobacillus salivarius strain L21 (Tjmoutinho/Lactobacillus), a genome-scale metabolic model of Ligilactobacillus salivarius. It holds 7 reactions and 8 genes.
The model file names no subsystems; reactions are grouped by the subsystem or pathway that their identifiers have in BiGG, VMH, KEGG or MetaCyc, so a group may be only a fragment of its pathway.

- Glucose-1-phosphate + TTP <-> PPi + dTDPglucose in the cytosol. dTTP:alpha-D-glucose-1-phosphate thymidylyltransferase (EC 2.7.7.24), encoded by 1624__SBML_DOT3SBML_DOT__peg_._1249.
- dTDPglucose -> H2O + dTDP-4-oxo-6-deoxy-D-glucose in the cytosol. dTDPglucose 4,6-hydro-lyase (EC 4.2.1.46), encoded by 1624__SBML_DOT3SBML_DOT__peg_._1247.
- dTDP-4-oxo-6-deoxy-D-glucose <-> dTDP-4-oxo-L-rhamnose in the cytosol. dTDP-4-dehydro-6-deoxy-D-glucose 3,5-epimerase (EC 5.1.3.13), encoded by 1624__SBML_DOT3SBML_DOT__peg_._1248.
- NADP + dTDP-rhamnose <-> NADPH + H+ + dTDP-4-oxo-L-rhamnose in the cytosol. dTDP-6-deoxy-L-mannose:NADP+ 4-oxidoreductase (EC 1.1.1.133), encoded by 1624__SBML_DOT3SBML_DOT__peg_._1246 or 1624__SBML_DOT3SBML_DOT__peg_._1246.
- H2O + Inositol 3-phosphate -> Phosphate + L-Inositol in the cytosol. 1D-myo-Inositol 3-phosphate phosphohydrolase (EC 3.1.3.25), encoded by 1624__SBML_DOT3SBML_DOT__peg_._406.
- ATP + Streptomycin <-> ADP + Streptomycin 6-phosphate in the cytosol. ATP:streptomycin 6-phosphotransferase (EC 2.7.1.72), encoded by 1624__SBML_DOT3SBML_DOT__peg_._1350 or 1624__SBML_DOT3SBML_DOT__peg_._205.
- ATP + D-Glucose <-> ADP + H+ + D-glucose-6-phosphate in the cytosol. ATP:D-glucose 6-phosphotransferase (EC 2.7.1.1, 2.7.1.2), encoded by 1624__SBML_DOT3SBML_DOT__peg_._305.